A KEGG organism pathway
Organism: Levilactobacillus brevis KB290 (Prokaryotes > Bacteria > Bacilli > Levilactobacillus)
Projected from a reference pathway through KEGG orthologs, so not all of it need apply to this organism.
Only part of this genome's gene assignments is listed here.

Reactions:
* L-Xylulose 5-phosphate => L-Ribulose 5-phosphate. L-Ribulose 5-phosphate <=> L-Xylulose 5-phosphate (R03244, EC 5.1.3.22). Catalysed by L-ribulose-5-phosphate 3-epimerase: LVISKB_2269.
* L-Ribulose 5-phosphate <=> D-Xylulose 5-phosphate (R05850, EC 5.1.3.4). Catalysed by L-ribulose-5-phosphate 4-epimerase: LVISKB_1673.
* 3-Dehydro-L-gulonate => 3-Dehydro-L-gulonate 6-phosphate. 3-Dehydro-L-gulonate + ATP <=> 3-Dehydro-L-gulonate 6-phosphate + ADP (R07127, EC 2.7.1.53). Catalysed by L-xylulokinase: LVISKB_2270.

This pathway is Ascorbate and aldarate metabolism - Levilactobacillus brevis KB290.
KEGG pathway lbk00053
Class: Metabolism > Carbohydrate metabolism
